Metabolism of xenobiotics by cytochrome P450 in Homo sapiens
Subsystem of HOP62 (SysBioChalmers/EnzymeConstrained_humanModels), a genome-scale metabolic model of Homo sapiens. It holds 64 reactions and 37 genes.

- benzo[a]pyrene + H+ + NADPH + O2 => benzo[a]pyrene-9,10-oxide + H2O + NADP+ in the cytosol. HMR_6992 (EC 1.14.14.1), encoded by CYP1B1.
- benzo[a]pyrene-9,10-oxide => 9-hydroxybenzo[a]pyrene in the cytosol. HMR_6997, no gene assigned.
- 9-hydroxybenzo[a]pyrene + H+ + NADPH + O2 => 9-hydroxybenzo[a]pyrene-4,5-oxide + H2O + NADP+ in the cytosol. HMR_7000 (EC 1.14.14.1), encoded by CYP1B1.
- benzo[a]pyrene + H+ + NADPH + O2 => benzo[a]pyrene-7,8-oxide + H2O + NADP+ in the cytosol. HMR_6993 (EC 1.14.14.1), encoded by CYP1B1.
- benzo[a]pyrene-7,8-oxide + H2O <=> benzo[a]pyrene-7,8-diol in the cytosol. HMR_6996 (EC 3.3.2.9), encoded by EPHX1.
- benzo[a]pyrene-7,8-diol + GSH + H+ => 7,8-dihydro-7-hydroxy-8-S-glutathionyl-benzo[a]pyrene + H2O in the cytosol. HMR_6998 (EC 2.5.1.18), encoded by MGST1 or GSTO2 or GSTP1 or MGST2 or GSTT2 or GSTM3 or MGST3 or GSTO1 or GSTM4 or GSTA4 or GSTK1 or GSTM2.
- benzo[a]pyrene-7,8-diol + H+ + NADPH + O2 => benzo[a]pyrene-7,8-dihydrodiol-9,10-oxide + H2O + NADP+ in the cytosol. HMR_6999 (EC 1.14.14.1), encoded by CYP1B1.
- benzo[a]pyrene + H+ + NADPH + O2 => benzo[a]pyrene-4,5-oxide + H2O + NADP+ in the cytosol. HMR_6994 (EC 1.14.14.1), encoded by CYP1B1.
- 4,5-dihydro-4-hydroxy-5-S-glutathionyl-benzo[a]pyrene <=> benzo[a]pyrene-4,5-oxide + GSH + H+ in the cytosol. HMR_6995 (EC 2.5.1.18), encoded by MGST1 or GSTO2 or GSTP1 or MGST2 or GSTT2 or GSTM3 or MGST3 or GSTO1 or GSTM4 or GSTA4 or GSTK1 or GSTM2.
- (1R,2S)-naphthalene 1,2-oxide + GSH => (1R)-hydroxy-(2R)-glutathionyl-1,2-dihydronaphthalene + H+ in the cytosol. HMR_7003 (EC 2.5.1.18), encoded by MGST1 or GSTO2 or GSTP1 or MGST2 or GSTT2 or GSTM3 or MGST3 or GSTO1 or GSTM4 or GSTA4 or GSTK1 or GSTM2.
- (1S,2R)-naphthalene 1,2-oxide + GSH => (1S)-hydroxy-(2S)-glutathionyl-1,2-dihydronaphthalene + H+ in the cytosol. HMR_7013 (EC 2.5.1.18), encoded by MGST1 or GSTO2 or GSTP1 or MGST2 or GSTT2 or GSTM3 or MGST3 or GSTO1 or GSTM4 or GSTA4 or GSTK1 or GSTM2.
- aflatoxin B1-exo-8,9-epoxide + GSH + H+ => aflatoxin B1-exo-8,9-epoxide-GSH in the cytosol. HMR_7022 (EC 2.5.1.18), encoded by MGST1 or GSTO2 or GSTP1 or MGST2 or GSTT2 or GSTM3 or MGST3 or GSTO1 or GSTM4 or GSTA4 or GSTK1 or GSTM2.
- GSH + trichloroethene => hydrochloride + S-(1,2-dichlorovinyl)glutathione in the cytosol. HMR_7029 (EC 2.5.1.18), encoded by MGST1 or GSTO2 or GSTP1 or MGST2 or GSTT2 or GSTM3 or MGST3 or GSTO1 or GSTM4 or GSTA4 or GSTK1 or GSTM2.
- bromobenzene-3,4-oxide + GSH + H+ => 3,4-dihydro-3-hydroxy-4-S-glutathionyl bromobenzene in the cytosol. HMR_7041 (EC 2.5.1.18), encoded by MGST1 or GSTO2 or GSTP1 or MGST2 or GSTT2 or GSTM3 or MGST3 or GSTO1 or GSTM4 or GSTA4 or GSTK1 or GSTM2.
- bromobenzene-2,3-oxide + GSH + H+ => 2,3-dihydro-2-S-glutathionyl-3-hydroxy bromobenzene in the cytosol. HMR_7050 (EC 2.5.1.18), encoded by MGST1 or GSTO2 or GSTP1 or MGST2 or GSTT2 or GSTM3 or MGST3 or GSTO1 or GSTM4 or GSTA4 or GSTK1 or GSTM2.
- 1-nitronaphthalene-5,6-oxide + GSH + H+ => 1-nitro-5-hydroxy-6-glutathionyl-5,6-dihydronaphthalene in the cytosol. HMR_7079 (EC 2.5.1.18), encoded by MGST1 or GSTO2 or GSTP1 or MGST2 or GSTT2 or GSTM3 or MGST3 or GSTO1 or GSTM4 or GSTA4 or GSTK1 or GSTM2.
- 1-nitronaphthalene-5,6-oxide + GSH + H+ => 1-nitro-5-glutathionyl-6-hydroxy-5,6-dihydronaphthalene in the cytosol. HMR_7080 (EC 2.5.1.18), encoded by MGST1 or GSTO2 or GSTP1 or MGST2 or GSTT2 or GSTM3 or MGST3 or GSTO1 or GSTM4 or GSTA4 or GSTK1 or GSTM2.
- 1-nitronaphthalene-7,8-oxide + GSH + H+ => 1-nitro-7-hydroxy-8-glutathionyl-7,8-dihydronaphthalene in the cytosol. HMR_7083 (EC 2.5.1.18), encoded by MGST1 or GSTO2 or GSTP1 or MGST2 or GSTT2 or GSTM3 or MGST3 or GSTO1 or GSTM4 or GSTA4 or GSTK1 or GSTM2.
- 1-nitronaphthalene-7,8-oxide + GSH + H+ => 1-nitro-7-glutathionyl-8-hydroxy-7,8-dihydronaphthalene in the cytosol. HMR_7084 (EC 2.5.1.18), encoded by MGST1 or GSTO2 or GSTP1 or MGST2 or GSTT2 or GSTM3 or MGST3 or GSTO1 or GSTM4 or GSTA4 or GSTK1 or GSTM2.
- 2,2-dichloroacetaldehyde + GSH + H+ => S-(2,2-dichloro-1-hydroxy)ethyl glutathione in the cytosol. HMR_7089 (EC 2.5.1.18), encoded by MGST1 or GSTO2 or GSTP1 or MGST2 or GSTT2 or GSTM3 or MGST3 or GSTO1 or GSTM4 or GSTA4 or GSTK1 or GSTM2.
- 2-bromoacetaldehyde + GSH => 2 H+ + hydrobromic acid + S-(formylmethyl)glutathione in the cytosol. HMR_7100 (EC 2.5.1.18), encoded by MGST1 or GSTO2 or GSTP1 or MGST2 or GSTT2 or GSTM3 or MGST3 or GSTO1 or GSTM4 or GSTA4 or GSTK1 or GSTM2.
- 1,2-dibromoethane + GSH => glutathione episulfonium ion + 2 H+ + 2 hydrobromic acid in the cytosol. HMR_7103, encoded by MGST1 or GSTO2 or GSTP1 or MGST2 or GSTT2 or GSTT2B or GSTM3 or MGST3 or GSTO1 or GSTM4 or GSTA4 or GSTK1 or GSTM2.
- H+ + NADPH + naphthalene + O2 => (1R,2S)-naphthalene 1,2-oxide + H2O + NADP+ in the cytosol. HMR_7001 (EC 1.14.14.1), encoded by CYP1B1.
- (1R,2S)-naphthalene 1,2-oxide + H2O => 1,2-dihydronaphthalene-1,2-diol in the cytosol. HMR_7004 (EC 3.3.2.9), encoded by EPHX1.
- 1,2-dihydronaphthalene-1,2-diol + NADP+ => H+ + NADPH + naphthalene-1,2-diol in the cytosol. HMR_7005 (EC 1.3.1.20), encoded by AKR1C2 or AKR1C1 or AKR1C3.
- H+ + NADPH + naphthalene + O2 => (1S,2R)-naphthalene 1,2-oxide + H2O + NADP+ in the cytosol. HMR_7002 (EC 1.14.14.1), encoded by CYP1B1.
- (1S,2R)-naphthalene 1,2-oxide + H2O => 1,2-dihydronaphthalene-1,2-diol in the cytosol. HMR_7014 (EC 3.3.2.9), encoded by EPHX1.
- aflatoxin B1 + H+ + NADPH + O2 => aflatoxin Q1 + H2O + NADP+ in the cytosol. HMR_7017 (EC 1.14.14.1), encoded by CYP1B1.
- aflatoxin M1 + H+ + NADPH + O2 <=> aflatoxin M1-8,9-epoxide + H2O + NADP+ in the cytosol. HMR_7019 (EC 1.14.14.1), encoded by CYP1B1.
- aflatoxin B1 + H+ + NADPH + O2 => aflatoxin B1-exo-8,9-epoxide + H2O + NADP+ in the cytosol. HMR_7021 (EC 1.14.14.1), encoded by CYP1B1.
- aflatoxin B1-exo-8,9-epoxide + H2O => aflatoxin B1 diol in the cytosol. HMR_7023 (EC 3.3.2.9), encoded by EPHX1.
- aflatoxin B1 diol => aflatoxin B1 dialdehyde + H+ in the cytosol. HMR_7024, no gene assigned.
- aflatoxin B1 dialdehyde + 2 H+ => 1,2,3,4-tetrahydro-alpha,7-dihydroxy-beta-(hydroxymethyl)-9-methoxy-3,4-dioxocyclopenta[c][1]benzopyran-6-propanal in the cytosol. HMR_7025 (EC 1.1.1.11), encoded by AKR7A2.
- 1,2,3,4-tetrahydro-alpha,7-dihydroxy-beta-(hydroxymethyl)-9-methoxy-3,4-dioxocyclopenta[c][1]benzopyran-6-propanal + 3 H+ => 6-[2,3-dihydroxy-1-(hydroxymethyl)propyl]-1,2-dihydro-7-hydroxy-9-methoxy-cyclopenta[c][1]benzopyran-3,4-dione in the cytosol. HMR_7026 (EC 1.1.1.11), encoded by AKR7A2.
- aflatoxin B1 dialdehyde + 2 H+ => alpha-(1,2-dihydroxyethyl)-1,2,3,4-tetrahydro-7-hydroxy-9-methoxy-3,4-dioxocyclopenta[c][1]benzopyran-6-acetaldehyde in the cytosol. HMR_7027 (EC 1.1.1.11), encoded by AKR7A2.
- alpha-(1,2-dihydroxyethyl)-1,2,3,4-tetrahydro-7-hydroxy-9-methoxy-3,4-dioxocyclopenta[c][1]benzopyran-6-acetaldehyde + 3 H+ => 6-[2,3-dihydroxy-1-(hydroxymethyl)propyl]-1,2-dihydro-7-hydroxy-9-methoxy-cyclopenta[c][1]benzopyran-3,4-dione in the cytosol. HMR_7028 (EC 1.1.1.11), encoded by AKR7A2.
- H+ + NADPH + O2 + trichloroethene => H2O + NADP+ + TAG epoxide in the cytosol. HMR_7030 (EC 1.14.14.1), encoded by CYP1B1.
- H+ + NADPH + O2 + trichloroethene => chloral + H2O + NADP+ in the cytosol. HMR_7033 (EC 1.14.14.1), encoded by CYP1B1.
- chloral + H2O => chloral hydrate in the cytosol. HMR_7034, no gene assigned.
- chloral hydrate + NAD+ => 2 H+ + NADH + trichloroacetate in the cytosol. HMR_7035 (EC 1.2.1.5), encoded by ALDH3B1 or ALDH3A1 or ALDH1A3.
- chloral hydrate + H+ + NADH => H2O + NAD+ + trichloroethanol in the cytosol. HMR_7038 (EC 1.1.1.1), encoded by ADH5.
- H+ + 2 NADPH + 2 O2 + trichloroethanol => 3 H2O + 2 NADP+ + trichloroacetate in the cytosol. HMR_7036 (EC 1.14.14.1), encoded by CYP1B1.
- trichloroethanol + UDP-glucuronate => H+ + trichloroethanol glucuronide + UDP in the cytosol. HMR_7039 (EC 2.4.1.17), encoded by UGT1A6 or UGT1A1.
- bromobenzene + H+ + NADPH + O2 => bromobenzene-3,4-oxide + H2O + NADP+ in the cytosol. HMR_7040 (EC 1.14.14.1), encoded by CYP1B1.
- bromobenzene-3,4-oxide + H2O => bromobenzene-3,4-dihydrodiol in the cytosol. HMR_7042 (EC 3.3.2.9), encoded by EPHX1.
- bromobenzene + H+ + NADPH + O2 <=> bromobenzene-2,3-oxide + H2O + NADP+ in the cytosol. HMR_7048 (EC 1.14.14.1), encoded by CYP1B1.
- 7,12-dimethylbenz[a]anthracene + H+ + NADPH + O2 => 1a,11b-dihydro-4,9-dimethylbenz[a]anthra[3,4-b]oxirene + H2O + NADP+ in the cytosol. HMR_7052 (EC 1.14.14.1), encoded by CYP1B1.
- 1a,11b-dihydro-4,9-dimethylbenz[a]anthra[3,4-b]oxirene + H2O => trans-3,4-dihydro-3,4-dihydroxy-7,12-dimethylbenz[a]anthracene in the cytosol. HMR_7055 (EC 3.3.2.9), encoded by EPHX1.
- H+ + NADPH + O2 + trans-3,4-dihydro-3,4-dihydroxy-7,12-dimethylbenz[a]anthracene => (1aalpha,2beta,3alpha,11calpha)-1a,2,3,11c-tetrahydro-6,11-dimethylbenzo[6,7]phenanthro[3,4-b]oxirene-2,3-diol + H2O + NADP+ in the cytosol. HMR_7056 (EC 1.14.14.1), encoded by CYP1B1.
- 7,12-dimethylbenz[a]anthracene + H+ + NADPH + O2 => 7-hydroxymethyl-12-methylbenz[a]anthracene + H2O + NADP+ in the cytosol. HMR_7053 (EC 1.14.14.1), encoded by CYP1B1.
- 7,12-dimethylbenz[a]anthracene + H+ + NADPH + O2 => 7,12-dimethylbenz[a]anthracene 5,6-oxide + H2O + NADP+ in the cytosol. HMR_7054 (EC 1.14.14.1), encoded by CYP1B1.
- 7,12-dimethylbenz[a]anthracene 5,6-oxide + H2O => trans-5,6-dihydro-5,6-dihydroxy-7,12-dimethylbenz[a]anthracene in the cytosol. HMR_7058 (EC 3.3.2.9), encoded by EPHX1.
- 4-(n-nitrosomethylamino)-1-(3-pyridyl)-1-butanone + H+ + NADPH => 4-(methylnitrosamino)-1-(3-pyridyl)-1-butanol + NADP+ in the cytosol. HMR_7059 (EC 1.1.1.146, 1.1.1.184, 1.3.1.20), encoded by HSD11B1 or AKR1C2 or CBR1 or CBR3 or AKR1C1 or AKR1C3.
- 4-(methylnitrosamino)-1-(3-pyridyl)-1-butanol + UDP-glucuronate => 4-(methylnitrosamino)-1-(3-pyridyl)-1-butanol glucuronide + UDP in the cytosol. HMR_7065 (EC 2.4.1.17), encoded by UGT1A6 or UGT1A1.
- 4-(methylnitrosamino)-1-(3-pyridyl)-1-butanol + UDP-glucuronate => NNAL-N-glucuronide + UDP in the cytosol. HMR_7066 (EC 2.4.1.17), encoded by UGT1A6 or UGT1A1.
- 4-(n-nitrosomethylamino)-1-(3-pyridyl)-1-butanone + H+ + NADPH + O2 => 4-[(hydroxymethyl)nitrosoamino]-1-(3-pyridinyl)-1-butanone + H2O + NADP+ in the cytosol. HMR_7060 (EC 1.14.14.1), encoded by CYP1B1.
- 1-nitronaphthalene + 2 H+ + NADPH + O2 => 1-nitronaphthalene-5,6-oxide + H2O + NADP+ in the cytosol. HMR_7078 (EC 1.14.14.1), encoded by CYP1B1.
- 1-nitronaphthalene-5,6-oxide + H2O => 1-nitro-5,6-dihydroxy-dihydronaphthalene in the cytosol. HMR_7081 (EC 3.3.2.9), encoded by EPHX1.
- 1-nitronaphthalene + 2 H+ + NADPH + O2 => 1-nitronaphthalene-7,8-oxide + H2O + NADP+ in the cytosol. HMR_7082 (EC 1.14.14.1), encoded by CYP1B1.
- 1-nitronaphthalene + 3 H+ => 1-nitrosonaphthalene + H2O in the cytosol. HMR_7085, no gene assigned.
- 1,1-dichloroethylene + H+ + NADPH + O2 => 2,2-dichloroacetaldehyde + H2O + NADP+ in the cytosol. HMR_7088 (EC 1.14.14.1), encoded by CYP1B1.
- 1,2-dibromoethane + NADPH + O2 => 2-bromoacetaldehyde + H2O + hydrobromic acid + NADP+ in the cytosol. HMR_7099 (EC 1.14.14.1), encoded by CYP2E1.
- PAPS + PNP => 4-nitrophenyl-sulfate + H+ + PAP in the cytosol. HMR_7688 (EC 2.8.2.1), encoded by SULT1A1 or SULT1A4 or SULT1A3.
- 4-nitrophenyl-phosphate + H2O => Pi + PNP in the extracellular. HMR_9569 (EC 3.1.3.1, 3.1.3.2, 3.1.3.41), encoded by ALDH3B1 or ACP2 or ACP1 or PXYLP1 or ACP6 or ALPP or ALDH1A3. PMID 11797369, 1730777, 388794.

Genes: CYP1B1, MGST1, GSTO2, GSTP1, MGST2, GSTT2, GSTM3, MGST3, GSTO1, GSTM4, GSTA4, GSTK1, GSTM2, EPHX1, AKR1C2, AKR1C1, AKR1C3, AKR7A2, ALDH3B1, ALDH3A1, ALDH1A3, ADH5, UGT1A6, UGT1A1, HSD11B1, CBR1, CBR3, CYP2E1, GSTT2B, SULT1A1, SULT1A4, SULT1A3, ACP2, ACP1, PXYLP1, ACP6, ALPP